Cardiolipin Biosynthesis CL(i-13:0/a-17:0/i-12:0/a-13:0) (SMP0056019, PW056937)

Organism: Homo sapiens
Category: Disease

Description
Cardiolipin (CL) is an important component of the inner mitochondrial membrane where it constitutes about 20% of the total lipid composition. It is essential for the optimal function of numerous enzymes that are involved in mitochondrial energy metabolism. (Wikipedia) Cardiolipin biosynthesis occurs mainly in the mitochondria, but there also exists an alternative synthesis route for CDP-diacylglycerol that takes place in the endoplasmic reticulum. This second route may supplement this pathway. All membrane-localized enzymes are coloured dark green in the image. First, dihydroxyacetone phosphate (or glycerone phosphate) from glycolysis is used by the cytosolic enzyme glycerol-3-phosphate dehydrogenase [NAD(+)] to synthesize sn-glycerol 3-phosphate. Second, the mitochondrial outer membrane enzyme glycerol-3-phosphate acyltransferase esterifies an acyl-group to the sn-1 position of sn-glycerol 3-phosphate to form 1-acyl-sn-glycerol 3-phosphate (lysophosphatidic acid or LPA). Third, the enzyme 1-acyl-sn-glycerol-3-phosphate acyltransferase converts LPA into phosphatidic acid (PA or 1,2-diacyl-sn-glycerol 3-phosphate) by esterifying an acyl-group to the sn-2 position of the glycerol backbone. PA is then transferred to the inner mitochondrial membrane to continue cardiolipin synthesis. Fourth, magnesium-dependent phosphatidate cytidylyltransferase catalyzes the conversion of PA into CDP-diacylglycerol. Fifth, CDP-diacylglycerol--glycerol-3-phosphate 3-phosphatidyltransferase synthesizes phosphatidylglycerophosphate (PGP). Sixth, phosphatidylglycerophosphatase and protein-tyrosine phosphatase dephosphorylates PGP to form phosphatidylglycerol (PG). Last, cardiolipin synthase catalyzes the synthesis of cardiolipin by transferring a phosphatidyl group from a second CDP-diacylglycerol to PG. It requires a divalent metal cation cofactor. Newly synthesized cardiolipins undergo remodeling, a process carried out by the enzyme tafazzin. A mutated tafazzin gene disrupts this post-synthetic remodeling and causes Barth syndrome (BTHS), an X-linked human disease (PMID: 16973164). BTHS patients seem to lack acyl specificity and consequently, many potential cardiolipin species can exist (PMID: 16226238).

Steps
1. NADH + Dihydroxyacetone phosphate + Hydrogen Ion => NAD + Glycerol 3-phosphate; catalyst: Glycerol-3-phosphate dehydrogenase [NAD(+)], cytoplasmic (GPD1)
2. Isotridecanoyl-CoA + Glycerol 3-phosphate => Coenzyme A + LPA(i-13:0/0:0); catalyst: Glycerol-3-phosphate acyltransferase 1, mitochondrial (GPAM)
3. Anteisoheptadecanoyl-CoA + LPA(i-13:0/0:0) => Coenzyme A + PA(i-13:0/a-17:0); catalyst: 1-acyl-sn-glycerol-3-phosphate acyltransferase epsilon (AGPAT5)
4. Cytidine triphosphate + PA(i-13:0/a-17:0) => CDP-DG(i-13:0/a-17:0) + Pyrophosphate; catalyst: Phosphatidate cytidylyltransferase 2 (CDS2); EC 2.7.7.41
5. CDP-DG(i-13:0/a-17:0) + Glycerol 3-phosphate => Cytidine monophosphate + PGP(i-13:0/a-17:0); catalyst: CDP-diacylglycerol--glycerol-3-phosphate 3-phosphatidyltransferase, mitochondrial (PGS1); EC 2.7.8.5
6. Water + PGP(i-13:0/a-17:0) => PG(i-13:0/a-17:0) + Phosphate; catalyst: Phosphatidylglycerophosphatase and protein-tyrosine phosphatase 1 (PTPMT1)
7. CDP-DG(i-12:0/a-13:0) + PG(i-13:0/a-17:0) => Cytidine monophosphate + CL(i-13:0/a-17:0/i-12:0/a-13:0); catalyst: Cardiolipin synthase (CRLS1)

Linked pathways
Glycolysis via Dihydroxyacetone phosphate

Proteins
Phosphatidate cytidylyltransferase 2 (CDS2, O95674); Cardiolipin synthase (CRLS1, Q9UJA2); CDP-diacylglycerol--glycerol-3-phosphate 3-phosphatidyltransferase, mitochondrial (PGS1, Q32NB8); Glycerol-3-phosphate acyltransferase 1, mitochondrial (GPAM, Q9HCL2); Glycerol-3-phosphate dehydrogenase [NAD(+)], cytoplasmic (GPD1, P21695); Phosphatidylglycerophosphatase and protein-tyrosine phosphatase 1 (PTPMT1, Q8WUK0); 1-acyl-sn-glycerol-3-phosphate acyltransferase epsilon (AGPAT5, Q9NUQ2)

Metabolites
Anteisoheptadecanoyl-CoA; CDP-DG(i-12:0/a-13:0); CDP-DG(i-13:0/a-17:0); CL(i-13:0/a-17:0/i-12:0/a-13:0); Coenzyme A; Cytidine monophosphate; Cytidine triphosphate; Dihydroxyacetone phosphate; Glycerol 3-phosphate; Hydrogen Ion; Isotridecanoyl-CoA; LPA(i-13:0/0:0); NAD; NADH; PA(i-13:0/a-17:0); PG(i-13:0/a-17:0); PGP(i-13:0/a-17:0); Phosphate; Pyrophosphate; Water

References
PMID 16678169, PMID 21173190, PMID 22409430, PMID 18238778, PMID 16460752, PMID 24549054, PMID 7772607, PMID 14702039, PMID 17974005